One subsystem of Generated by homology with MetaCyc database (JunGeng/Microbiota-D3), a genome-scale metabolic model of Alistipes putredinis DSM 17216: 4 reactions and 4 genes.

1. IMP dehydrogenase;inosine-5'-monophosphate dehydrogenase;inosine 5'-monophosphate dehydrogenase, EC 1.1.1.205
   IMP + NAD+ + H2O <-> NADH + H+ + XMP  (system)
   Genes: guaB [WP_004327736.1]

2. GMP synthase;xanthosine-5'-phosphate:L-glutamine amido-ligase (AMP-forming), EC 6.3.5.2
   ATP + L-glutamine + H2O + XMP -> AMP + L-glutamate + GMP + diphosphate + 2 H+  (system)
   Genes: guaA [WP_004327738.1]

3. GMP kinase;guanylate kinase, EC 2.7.4.8
   ATP + GMP <-> ADP + GDP  (system)
   Genes: gmk [WP_004329214.1]

4. GDP kinase, EC 2.7.4.6
   ATP + GDP -> ADP + GTP  (system)
   Genes: ALIPUT_RS03955 [WP_004328431.1]

Genes: guaB, gmk, guaA, ALIPUT_RS03955

Subsystem: guanosine ribonucleotides de novo biosynthesis